One subsystem of AGORA2 Escherichia coli MS 115 1, a genome-scale metabolic model of Escherichia coli MS 115 1, version 2.01: 11 reactions and 22 genes.

reaction | equation | compartment | EC | gene rule | PMID
Alanyl Aminopeptidase (Cys-Gly) | L-cysteinylglycine + H2O → L-cysteine + Glycine | cytosol | 3.4.11.1, 3.4.11.2, 3.4.11.23, 3.4.13.-, 3.4.13.18 | HMPREF9540_RS07435 or HMPREF9540_RS21145 or HMPREF9540_RS03110 or HMPREF9540_RS02035 or HMPREF9540_RS08315 or HMPREF9540_RS21295 or HMPREF9540_RS03495 or (HMPREF9540_RS21295 or HMPREF9540_RS20600) | -
Gamma-Glutamylcysteine Synthetase | ATP + L-cysteine + L-glutamate → ADP + gamma-L-Glutamyl-L-cysteine + H+ + phosphate | cytosol | 6.3.2.2 | HMPREF9540_RS19220 or WP_001130654.1 or WP_000611804.1 | -
Glutathione Synthetase | ATP + gamma-L-Glutamyl-L-cysteine + Glycine → ADP + Reduced glutathione + H+ + phosphate | cytosol | 6.3.2.3 | HMPREF9540_RS00975 or WP_000593273.1 | -
Glutathione: 15-HPETE oxidoreductase | 15(S)-HPETE(1-) + 2 Reduced glutathione ⇌ Oxidized glutathione + H2O + (15S)-15-Hydroxy-5,8,11-cis-13-trans-eicosatetraenoate | cytosol | - | HMPREF9540_RS15600 or WP_001154183.1 | -
glutathione disulfide reductase | 2 Reduced glutathione + NADP+ ⇌ Oxidized glutathione + H+ + NADPH | cytosol | 1.8.1.7 | HMPREF9540_RS20330 or WP_000160808.1 | -
Glutathione Peroxidase | 2 Reduced glutathione + Hydrogen peroxide → Oxidized glutathione + 2 H2O | cytosol | 1.11.1.9 | (WP_001154183.1 or HMPREF9540_RS15600) or (WP_001154183.1 or HMPREF9540_RS15600) | -
5-Oxoproline Amidohydrolase (ATP-Hydrolysing) (Ir) | 5-oxoprolinate + ATP + 2 H2O → ADP + L-glutamate + H+ + phosphate | cytosol | 3.5.2.9 | WP_000105566.1 or HMPREF9540_RS01025 | -
(5-Glutamyl)-peptide:amino-acid 5-glutamyltransferase | L-3-Cyanoalanine + L-glutamate + H+ ⇌ gamma-Glutamyl-beta-cyanoalanine + H2O | cytosol | 2.3.2.2 | WP_000595071.1 or HMPREF9540_RS17685 | -
(5-Glutamyl)-peptide:amino-acid 5-glutamyltransferase | L-3-Cyanoalanine + L-glutamate + 2 H+ → gamma-Glutamyl-3-aminopropiononitrile + CO2 + H2O | cytosol | 2.3.2.2 | HMPREF9540_RS17685 or WP_000595071.1 | -
Gamma-glutamyltransferase | L-cysteinylglycine + L-glutamate → Reduced glutathione + H2O | cytosol | 2.3.2.2 | WP_000595071.1 or HMPREF9540_RS17685 | -
trypanothione:hydroperoxide oxidoreductase | N1,N8-Bis(glutathionyl)spermidine + Hydroperoxide ⇌ H2O + ROH + Trypanothione disulfide | cytosol | - | WP_001068682.1 | -

Genes: WP_000595071.1, HMPREF9540_RS17685, HMPREF9540_RS07435, HMPREF9540_RS21145, HMPREF9540_RS03110, HMPREF9540_RS02035, HMPREF9540_RS08315, HMPREF9540_RS21295, HMPREF9540_RS03495, HMPREF9540_RS20600, HMPREF9540_RS19220, WP_001130654.1, WP_000611804.1, HMPREF9540_RS15600, WP_001154183.1, HMPREF9540_RS20330, WP_000160808.1, HMPREF9540_RS00975, WP_000593273.1, WP_000105566.1, HMPREF9540_RS01025, WP_001068682.1

Subsystem: Glutathione metabolism